Phosphatidylcholine Biosynthesis PC(22:1(13Z)/14:0) (SMP0150339, PW152008)

Organism: Bos taurus
Category: Metabolite Pathway / Metabolic
Propagated by homology from SMP0014824

Reactions among these elements
1. Ethanolamine + Adenosine triphosphate => O-Phosphoethanolamine + Adenosine diphosphate + Hydrogen Ion; enzyme: Choline/ethanolamine kinase
2. Cytidine triphosphate + O-Phosphoethanolamine => Pyrophosphate + CDP-ethanolamine; enzyme: Ethanolamine-phosphate cytidylyltransferase (PCYT2)
3. CDP-ethanolamine + DG(22:1(13Z)/14:0/0:0) => Cytidine monophosphate + PE(22:1(13Z)/14:0); enzyme: Choline/ethanolaminephosphotransferase
4. S-Adenosylmethionine + PE(22:1(13Z)/14:0) => S-Adenosylhomocysteine + PE-NMe(22:1(13Z)/14:0); enzyme: Phosphatidylethanolamine N-methyltransferase
5. PE-NMe(22:1(13Z)/14:0) + S-Adenosylmethionine => PE-NMe2(22:1(13Z)/14:0) + S-Adenosylhomocysteine; enzyme: Phosphatidylethanolamine N-methyltransferase
6. S-Adenosylmethionine + PE-NMe2(22:1(13Z)/14:0) => S-Adenosylhomocysteine + PC(22:1(13Z)/14:0); enzyme: Phosphatidylethanolamine N-methyltransferase
7. Choline + Adenosine triphosphate => Phosphorylcholine + Adenosine diphosphate; enzyme: Choline/ethanolamine kinase
8. Phosphorylcholine + Cytidine triphosphate + Hydrogen Ion => CDP-Choline + Pyrophosphate; enzyme: Choline-phosphate cytidylyltransferase (PCYT2)
9. CDP-Choline + DG(22:1(13Z)/14:0/0:0) => Cytidine monophosphate + Hydrogen Ion + PC(22:1(13Z)/14:0); enzyme: Choline/ethanolaminephosphotransferase
10. Phosphorylcholine => CDP-Choline; enzyme: Choline-phosphate cytidylyltransferase A (PCYT2)
11. PS(22:1(13Z)/14:0) => PE(22:1(13Z)/14:0) + Carbon dioxide; enzyme: Phosphatidylserine decarboxylase

Proteins
Ethanolamine-phosphate cytidylyltransferase (PCYT2, Q5EA75); Phosphatidylethanolamine N-methyltransferase (PEMT, Q7YRH6); Choline-phosphate cytidylyltransferase; Choline/ethanolamine kinase; Choline/EthanolaminePhosphoTransferase

Genes in the diagram
CHKA, CHPT1

Metabolites
Adenosine diphosphate; Adenosine triphosphate; Carbon dioxide; CDP-Choline; CDP-ethanolamine; Choline; Cytidine monophosphate; Cytidine triphosphate; DG(22:1(13Z)/14:0/0:0); Ethanolamine; Hydrogen Ion; O-Phosphoethanolamine; PC(22:1(13Z)/14:0); PE(22:1(13Z)/14:0); PE-NMe(22:1(13Z)/14:0); PE-NMe2(22:1(13Z)/14:0); Phosphorylcholine; PS(22:1(13Z)/14:0); Pyrophosphate; S-Adenosylhomocysteine; S-Adenosylmethionine

Description
Phosphatidylcholines (PC) are a class of phospholipids that incorporate a phosphocholine headgroup into a diacylglycerol backbone. They are the most abundant phospholipid in eukaryotic cell membranes and has both structural and signalling roles. In eukaryotes, there exist two phosphatidylcholine biosynthesis pathways: the Kennedy pathway and the methylation pathway. The Kennedy pathway begins with the direct phosphorylation of free choline into phosphocholine followed by conversion into CDP-choline and subsequently phosphatidylcholine. It is the major synthesis route in animals. The methylation pathway involves the 3 successive methylations of phosphatidylethanolamine to form phosphatidylcholine. The first reaction of the Kennedy pathway involves the cytosol-localized enzyme choline/ethanolamine kinase catalyzing the conversion of choline into phosphocholine. Second, choline-phosphate cytidylyltransferase, localized to the endoplasmic reticulum membrane, catalyzes the conversion of phosphocholine to CDP-choline. Last, choline/ethanolaminephosphotransferase catalyzes phosphatidylcholine biosynthesis from CDP-choline. It requires either magnesium or manganese ions as cofactors. A parallel Kennedy pathway forms phosphatidylethanolamine from ethanolamine - the only difference being a different enzyme, ethanolamine-phosphate cytidylyltransferase, catalyzing the second step. Phosphatidylethanolamine is also synthesized from phosphatidylserine in the mitochondrial membrane by phosphatidylserine decarboxylase. Phosphatidylethanolamine funnels into the methylation pathway in which phosphatidylethanolamine N-methyltransferase (PEMT) then catalyzes three sequential N-methylation steps to convert phosphatidylethanolamine to phosphatidylcholine. PEMT uses S-adenosyl-L-methionine as a methyl donor.

References
PMID 16305752, PMID 19393038, PMID 6859873